One subsystem of SRR9274944.asm1 (Gibbons-Lab/2021_microbiome_course_data), a genome-scale metabolic model of an organism or community that the file does not name: 13 reactions.
The model file names no subsystems; reactions are grouped by the subsystem or pathway that their identifiers have in BiGG, VMH, KEGG or MetaCyc, so a group may be only a fragment of its pathway.

1. 1,4-alpha-D-glucan transport via diffusion (extracellular to periplasm) irreversible, EC 2.4.1.161
   1,4-alpha-D-glucan [extracellular space] -> 1,4-alpha-D-glucan [periplasm]

2. 2 5 diketo D gluconate transport via diffusion  extracellular to periplasm
   2,5-diketo-D-gluconate [extracellular space] <-> 2,5-diketo-D-gluconate [periplasm]

3. Ketogluconate transport via diffusion  extracellular to periplasm
   2-Dehydro-D-gluconate [extracellular space] <-> 2-Dehydro-D-gluconate [periplasm]

4. Benzyl alcohol transport via diffusion (extraorganism to periplasm)
   Benzyl alcohol [periplasm] <-> Benzyl alcohol [extracellular space]

5. L Carnosine transport via diffusion  extracellular to periplasm
   L-Carnosine [extracellular space] <-> L-Carnosine [periplasm]

6. Co transport via diffusion (extracellular to periplasm)
   Carbon monoxide [extracellular space] <-> Carbon monoxide [periplasm]
   Genes: none (spontaneous)

7. Fe-enterobactin transport via ton system (extracellular)
   Fe-enterobactin [extracellular space] + H+ [periplasm] -> Fe-enterobactin [periplasm] + H+ [cytosol]

8. Glutarate transport via diffusion  extracellular to periplasm
   Glutarate [extracellular space] <-> Glutarate [periplasm]

9. MaltoseMaltotriose transport via diffusion (extracellular to periplasm) irreversible
   Maltose [extracellular space] -> Maltose [periplasm]

10. R 3 Hydroxy acid transport diffusion C101  extracellular to periplasm
   3 Hydroxy 4Z decenic acid [periplasm] <-> 3 Hydroxy 4Z decenic acid [extracellular space]

11. Salmochelin S4 Fe III transport via ton system extracellular
   H+ [periplasm] + Salmochelin-S4-Fe-III [extracellular space] -> H+ [cytosol] + Salmochelin-S4-Fe-III [periplasm]

12. Trinitrotoluene transport via diffusion  extracellular to periplasm  irreversible
   2 4 6 Trinitrotoluene [extracellular space] -> 2 4 6 Trinitrotoluene [periplasm]

13. Uridine transport via diffusion (extracellular to periplasm)
   Uridine [extracellular space] <-> Uridine [periplasm]

Subsystem: Transport, Outer Membrane